ModelinRefCondition_asp_L_c (bgoli/cbmpy-dev): genome-scale metabolic model of an organism or community that the file does not name
File ModelinRefCondition_asp_L_c.xml in the GitHub repository bgoli/cbmpy-dev.
Model "FAMESynFBAModel_5a03c09ddb57799ed03435916b9114e0" (cbmpy_fbc_model) generated with CBMPy (0.7.3.346) on Sun, 09 Oct 2016 21:56:40.

The model has 905 reactions, 817 metabolites and 0 genes. Metabolites by compartment: cytosol 696, periplasm 59, extracellular space 52, thylakoid lumen 10.
The model file names no subsystems; reactions are grouped by the subsystem or pathway that their identifiers have in BiGG, VMH, KEGG or MetaCyc, so a group may be only a fragment of its pathway.

Subsystems (reactions, genes):
- Cell Envelope Biosynthesis: 70, 0
- Cofactor and Prosthetic Group Biosynthesis: 67, 0
- Exchange and demand reactions: 61, 0
- Reactions with no subsystem: 47, 0
- Transport, Outer Membrane Porin: 44, 0
- Nucleotide Salvage Pathway: 40, 0
- Transport: 35, 0
- Arginine and proline metabolism: 34, 0
- Fatty acid biosynthesis: 30, 0
- Glycerophospholipid metabolism: 24, 0
- Transport, Inner Membrane: 23, 0
- Galactolipids metabolism: 23, 0
- Glycolysis / Gluconeogenesis: 22, 0
- Alternate Carbon Metabolism: 19, 0
- Tyrosine, Tryptophan, and Phenylalanine Metabolism: 19, 0
- tRNA charging: 19, 0
- Porphyrin and chlorophyll metabolism: 19, 0
- Purine and Pyrimidine Biosynthesis: 17, 0
- Oxidative Phosphorylation: 16, 0
- Valine, leucine, and isoleucine metabolism: 14, 0
- Carotenoid biosynthesis: 13, 0
- Pentose phosphate pathway: 12, 0
- Folate Metabolism: 12, 0
- Photosynthesis: 11, 0
- Inorganic Ion Transport and Metabolism: 11, 0
- Sulfolipid Biosynthesis: 10, 0
- Histidine metabolism: 10, 0
- Threonine and Lysine Metabolism: 10, 0
- Citric Acid Cycle: 7, 0
- Ubiquinone and other pterpenoids biosynthesis: 7, 0
- Alanine and Aspartate Metabolism: 6, 0
- Cysteine Metabolism: 6, 0
- Glutamate metabolism: 6, 0
- Lipopolysaccharide Biosynthesis / Recycling: 5, 0
- Pyruvate metabolism: 5, 0
- Glyoxylate and dicarboxylate metabolism: 5, 0
- Nitrogen metabolism: 5, 0
- Methionine Metabolism: 5, 0
- Vitamins and Cofactor Biosynthesis: 4, 0
- Riboflavin metabolism: 3, 0
- Starch and sucrose metabolism: 3, 0
- Fructose and mannose metabolism: 3, 0
- Terpenoid backbone biosynthesis: 3, 0
- Methylglyoxal Metabolism: 3, 0
- Anaplerotic Reactions: 3, 0
- Membrane Lipid Metabolism: 3, 0
- Peptidoglycan biosynthesis: 2, 0
- Vitamin B6 metabolism: 2, 0
- Butanoate metabolism: 2, 0
- Glyoxylate Metabolism: 2, 0
- Cofactor biosynthesis: Vitamin B12: 2, 0
- Heme Degradation: 2, 0
- PHB byosynthesis: 2, 0
- Nucleotides: 2, 0
- cyanophycin metabolism: 2, 0
- Central Metabolism: 2, 0
- Steroid biosynthesis: 2, 0
- Purine metabolism: 2, 0
- NAD Metabolism: 2, 0
- Pyrimidine metabolism: 2, 0
- Gluconeogenesis: 2, 0
- Glycine, serine, alanine, and threonine metabolism: 2, 0
- Polyprenyl Metabolism: 2, 0
- Glycogen and sucrose metabolism: 2, 0
- Tyrosine metabolism: 2, 0
- Folate biosynthesis: 2, 0
- Galactose metabolism: 2, 0
- Glutathione metabolism: 2, 0
- Glycine and Serine Metabolism: 2, 0
- Purine synthesis: 2, 0
- Transport: Thylakoid Membrane: 2, 0
- Nucleotide Metabolism: 1, 0
- Tetrahydrobiopterin: 1, 0
- ROS Detoxification: 1, 0
- Respiration: 1, 0
- Carbon fixation: 1, 0
- TCA cycle: 1, 0
- Amino Acid Metabolism: 1, 0
- Sulfur Cysteine and methionine metabolism: 1, 0
- Sterol Metabolism: 1, 0
- beta-Alanine metabolism: 1, 0
- Pyridoxine Metabolism: 1, 0
- Hydrogen production: 1, 0
- Phenylalanine metabolism: 1, 0
- Transport, Outer Membrane: 1, 0
- Cholesterol metabolism: 1, 0
- Thiamin Biosynthesis: 1, 0
- Thiamine metabolism: 1, 0
- CoA Biosynthesis: 1, 0
- Transport, extracellular: 1, 0
- Urea cycle/amino group metabolism: 1, 0
- Calvin cycle/Pentose phosphate pathway: 1, 0
- Biomass and maintenance functions: 1, 0
- IMP Biosynthesis: 1, 0
- Transport, ABC system: 1, 0
- Vitamin B12 metabolism: 1, 0
- COA SYNTHESIS: 1, 0
- Tryptophan metabolism: 1, 0
- Peptidoglycan Metabolism: 1, 0
- Cofactor and Prosthetic Group Biosynthesis, Porphyrin and Chlorophyll Metabolism: 1, 0
- Heme synthesis: 1, 0
- Inositol phosphate metabolism: 1, 0
- Terpenoid Biosynthesis: 1, 0
- Phenylalanine, tyrosine and tryptophan biosynthesis: 1, 0
- Glycerolipid metabolism: 1, 0
- Phylloquinone biosynthesis: 1, 0
- Glycine, serine and threonine metabolism: 1, 0
- Methionine and cysteine metabolism: 1, 0
- UREA CYCLE: 1, 0
- Photorespiration/Glyoxylate Degredation: 1, 0
- Aminosugar metabolism: 1, 0
- Carbohydrate Metabolism: 1, 0

Biomass reaction BiomassLipid: 0.13211 Digalactosyl-diacylglycerol(n-C16) + 0.009757 Digalactosyl-diacylglycerol(n-C16_1) + 0.00226 Digalactosyl-diacylglycerol(n-C18_0) + 0.002953 Digalactosyl-diacylglycerol(n-C18_1) + 0.002953 Digalactosyl-diacylglycerol(n-C18_1) + 0.033727 Digalactosyl-diacylglycerol(n-C18_2) + 0.073361 Digalactosyl-diacylglycerol(n-C18_3) + 0.000963 Digalactosyl-diacylglycerol(n-C18_3) + 0.00398 Digalactosyl-diacylglycerol(n-C18_4) + 0.192938 1,2-Diacyl-3-beta-D-galactosyl-sn-glycerol (n-C16) + 0.01123 1,2-Diacyl-3-beta-D-galactosyl-sn-glycerol (n-C16_1) + 0.000497 1,2-Diacyl-3-beta-D-galactosyl-sn-glycerol (n-C18_0) + 0.004602 1,2-Diacyl-3-beta-D-galactosyl-sn-glycerol (n-C18_1) + 0.004602 1,2-Diacyl-3-beta-D-galactosyl-sn-glycerol (n-C18_1) + 0.061434 1,2-Diacyl-3-beta-D-galactosyl-sn-glycerol (n-C18_2) + 0.091587 1,2-Diacyl-3-beta-D-galactosyl-sn-glycerol (n-C18_3) + 0.00046 1,2-Diacyl-3-beta-D-galactosyl-sn-glycerol (n-C18_3) + 0.002761 1,2-Diacyl-3-beta-D-galactosyl-sn-glycerol (n-C18_4) + 0.05087 Phosphatidylglycerol (dihexadecanoyl, n-C16_0) + 0.000867 Phosphatidylglycerol (dihexadec-9-enoyl, n-C16_1) + 0.001744 Phosphatidylglycerol (dioctadecanoyl, n-C18_0) + 0.003246 Phosphatidylglycerol (dioctadec-9-enoyl, n-C18_1) + 0.003246 Phosphatidylglycerol (dioctadec-enoyl, n-C18_1) + 0.032967 Phosphatidylglycerol (dioctadec-9-12-dienoyl, n-C18_2) + 6e-06 Phosphatidylglycerol (dioctadec-6-9-12-trienoyl, n-C18_3) + 0.008236 Phosphatidylglycerol (dioctadec-9-12-15-trienoyl, n-C18_3) + 6e-06 Phosphatidylglycerol (dioctadec-6-9-12-15-tetraenoyl, n-C18_4) + 0.151958 Sulfoquinovosyldiacylglycerol (n-C16_0) + 0.017555 Sulfoquinovosyldiacylglycerol (n-C16_1) + 0.003336 Sulfoquinovosyldiacylglycerol (n-C18_0) + 0.01952 Sulfoquinovosyldiacylglycerol (n-C18_1) + 0.01952 Sulfoquinovosyldiacylglycerol (n-C18_1) + 0.051887 Sulfoquinovosyldiacylglycerol (n-C18_2) + 0.001606 Sulfoquinovosyldiacylglycerol (n-C18_3) + 0.002224 Sulfoquinovosyldiacylglycerol (n-C18_3) + 6e-06 Sulfoquinovosyldiacylglycerol (n-C18_4) => Biomass Lipid

Biomass reaction BiomassProtein: 0.0849442 L-Alanine + 0.050423 L-Arginine + 0.0405602 L-Asparagine + 0.050323 L-Aspartate + 0.00996374 L-Cysteine + 0.0556556 L-Glutamine + 0.0605881 L-Glutamate + 0.0738726 Glycine + 0.018619 L-Histidine + 0.0628011 L-Isoleucine + 0.114131 L-Leucine + 0.0418688 L-Lysine + 0.0196255 L-Methionine + 0.040158 L-Phenylalanine + 0.0513274 L-Proline + 0.0580707 L-Serine + 0.0549512 L-Threonine + 0.0154991 L-Tryptophan + 0.0291865 L-Tyrosine + 0.0674315 L-Valine + 4.32 ATP + 4.32 H2O => 4.32 ADP + 4.32 Phosphate + 4.32 H+ + Biomass Protein